DF (cumbof/muODE): 4-methylphenyl adenosylcobamide biosynthesis from adenosylcobinamide-GDP
Organism: an organism or community that the file does not name
4 reactions and 1 gene.

- H2O + alpha-Ribazole 5'-phosphate => Phosphate + alpha-Ribazole in the cytosol. alpha-ribazole 5-phosphate phosphatase (EC 3.1.3.73), no gene assigned.
- alpha-Ribazole + Adenosylcobinamide-GDP <=> H+ + GMP + Calomide in the cytosol. Adenosylcobalamin 5'-phosphate synthase (EC 2.7.8.26), encoded by CP102279_1_2024.
- Adenosylcobinamide-GDP + N1-(5-Phospho-alpha-D-ribosyl)-5-hydroxybenzimidazole => H+ + GMP + Coalpha-[alpha-(5-hydroxybenzimidazolyl)]-Cobeta-adenosylcobamide 5'-phosphate in the cytosol. adenosylcobinamide-GDP ribazoletransferase (EC 2.7.8.26), encoded by CP102279_1_2024.
- H2O + Coalpha-[alpha-(5-hydroxybenzimidazolyl)]-Cobeta-adenosylcobamide 5'-phosphate => Phosphate + Coalpha-[alpha-(5-hydroxybenzimidazolyl)]-Cobeta-adenosylcobamide in the cytosol. adenosylcobalamin/?-ribazole phosphatase (EC 3.1.3.73), no gene assigned.